One subsystem of m9-EX_glcr_e:10.0-EX_leu__L_e:10.0Context_Model (extrevaro/e-merlin), a genome-scale metabolic model of Escherichia coli str. K-12 substr. MG1655: 41 reactions and 41 genes.
The model file names no subsystems; reactions are grouped by the subsystem or pathway that their identifiers have in BiGG, VMH, KEGG or MetaCyc, so a group may be only a fragment of its pathway.

1. 3-deoxy -D-manno-octulosonic -acid 8-phosphate synthase, EC 2.5.1.55
   D-Arabinose 5-phosphate + H2O + Phosphoenolpyruvate → Phosphate + 3-Deoxy-D-manno-octulosonate 8-phosphate  (cytosol)
   Genes: kdsA [b1215]

2. 3-deoxy-manno-octulosonate-8-phosphatase, EC 3.1.3.45
   H2O + 3-Deoxy-D-manno-octulosonate 8-phosphate → Phosphate + 3-Deoxy-D-manno-2-octulosonate  (cytosol)
   Genes: kdsC [b3198]

3. 3-deoxy-manno-octulosonate cytidylyltransferase, EC 2.7.7.38
   CTP C9H12N3O14P3 + 3-Deoxy-D-manno-2-octulosonate → CMP-3-deoxy-D-manno-octulosonate + Diphosphate  (cytosol)
   Genes: kdsB [b0918]

4. 3-deoxy-D-manno-octulosonic acid transferase, EC 2.4.99.12
   CMP-3-deoxy-D-manno-octulosonate + 2,3,2'3'-Tetrakis(beta-hydroxymyristoyl)-D-glucosaminyl-1,6-beta-D-glucosamine 1,4'-bisphosphate → CMP C9H12N3O8P + H+ + KDO-lipid IV(A)  (cytosol)
   Genes: waaA [b3633]

5. 3-deoxy-D-manno-octulosonic acid transferase, EC 2.4.99.13
   CMP-3-deoxy-D-manno-octulosonate + KDO-lipid IV(A) → CMP C9H12N3O8P + H+ + KDO(2)-lipid IV(A)  (cytosol)
   Genes: waaA [b3633]

6. Endotoxin Synthesis (lauroyl transferase), EC 2.3.1.241
   Dodecanoyl-ACP (n-C12:0ACP) + KDO(2)-lipid IV(A) → Acyl carrier protein + KDO(2)-lipid IV(A) with laurate  (cytosol)
   Genes: lpxL [b1054]

7. UDP-N-acetylglucosamine acyltransferase, EC 2.3.1.129
   (R)-3-Hydroxytetradecanoyl-[acyl-carrier protein] + UDP-N-acetyl-D-glucosamine ⇌ Acyl carrier protein + UDP-3-O-(3-hydroxytetradecanoyl)-N-acetylglucosamine  (cytosol)
   Genes: lpxA [b0181] and acpP [b1094]

8. UDP-3-O-acetylglucosamine deacetylase, EC 3.5.1.108
   H2O + UDP-3-O-(3-hydroxytetradecanoyl)-N-acetylglucosamine → Acetate + UDP-3-O-(3-hydroxytetradecanoyl)-D-glucosamine  (cytosol)
   Genes: lpxC [b0096]

9. UDP-3-O-(3-hydroxymyristoyl)glucosamine acyltransferase, EC 2.3.1.191
   (R)-3-Hydroxytetradecanoyl-[acyl-carrier protein] + UDP-3-O-(3-hydroxytetradecanoyl)-D-glucosamine → Acyl carrier protein + H+ + UDP-2,3-bis(3-hydroxytetradecanoyl)glucosamine  (cytosol)
   Genes: lpxD [b0179]

10. Lipid A disaccaride synthase, EC 2.4.1.182
   2,3-Bis(3-hydroxytetradecanoyl)-beta-D-glucosaminyl 1-phosphate + UDP-2,3-bis(3-hydroxytetradecanoyl)glucosamine → Lipid A Disaccharide + H+ + UDP C9H11N2O12P2  (cytosol)
   Genes: lpxB [b0182]

11. Tetraacyldisaccharide 4'kinase, EC 2.7.1.130
   ATP C10H12N5O13P3 + Lipid A Disaccharide → ADP C10H12N5O10P2 + 2,3,2'3'-Tetrakis(beta-hydroxymyristoyl)-D-glucosaminyl-1,6-beta-D-glucosamine 1,4'-bisphosphate + H+  (cytosol)
   Genes: lpxK [b0915]

12. UDP-sugar hydrolase, EC 3.6.1.54
   H2O + UDP-2,3-bis(3-hydroxytetradecanoyl)glucosamine → 2,3-Bis(3-hydroxytetradecanoyl)-beta-D-glucosaminyl 1-phosphate + 2 H+ + UMP C9H11N2O9P  (cytosol)
   Genes: lpxH [b0524]

13. Endotoxin Synthesis (myristoyl transferase), EC 2.3.1.243
   Myristoyl-ACP (n-C14:0ACP) + KDO(2)-lipid IV(A) with laurate → Acyl carrier protein + KDO(2)-lipid (A)  (cytosol)
   Genes: lpxM [b1855]

14. Heptosyltransferase I (LPS core synthesis), EC 2.4
   ADP-L-glycero-D-manno-heptose + KDO(2)-lipid (A) → ADP C10H12N5O10P2 + H+ + Heptosyl-kdo2-lipidA  (cytosol)
   Genes: waaC [b3621]

15. Heptosyltransferase II (LPS core synthesis), EC 2
   ADP-L-glycero-D-manno-heptose + Heptosyl-kdo2-lipidA → ADP C10H12N5O10P2 + H+ + Heptosyl-heptosyl-kdo2-lipidA  (cytosol)
   Genes: waaF [b3620]

16. LPS heptose kinase I (LPS core synthesis)
   ATP C10H12N5O13P3 + Heptosyl-heptosyl-kdo2-lipidA → ADP C10H12N5O10P2 + H+ + Phospho-heptosyl-heptosyl-kdo2-lipidA  (cytosol)
   Genes: waaP [b3630]

17. Heptosyltransferase III (LPS core synthesis)
   ADP-L-glycero-D-manno-heptose + Phospho-heptosyl-heptosyl-kdo2-lipidA → ADP C10H12N5O10P2 + H+ + Heptosyl-phospho-heptosyl-heptosyl-kdo2-lipidA  (cytosol)
   Genes: waaQ [b3632]

18. LPS heptose kinase II (LPS core synthesis)
   ATP C10H12N5O13P3 + Heptosyl-phospho-heptosyl-heptosyl-kdo2-lipidA → ADP C10H12N5O10P2 + H+ + Phospho-heptosyl-phospho-heptosyl-heptosyl-kdo2-lipidA  (cytosol)
   Genes: waaY [b3625]

19. 3-deoxy-D-manno-octulosonic acid transferase III (LPS core biosynthesis)
   CMP-3-deoxy-D-manno-octulosonate + Phospho-heptosyl-phospho-heptosyl-heptosyl-kdo2-lipidA → CMP C9H12N3O8P + H+ + Kdo-phospho-heptosyl-phospho-heptosyl-heptosyl-kdo2-lipidA  (cytosol)
   Genes: waaZ [b3624]

20. Rhamnosyltransferase I (LPS core biosynthesis)
   DTDP-L-rhamnose + Kdo-phospho-heptosyl-phospho-heptosyl-heptosyl-kdo2-lipidA → DTDP C10H13N2O11P2 + H+ + Inner core oligosaccharide lipid A (E coli)  (cytosol)
   Genes: waaS [b3629]

21. Glucosyltransferase I (LPS core synthesis)
   Inner core oligosaccharide lipid A (E coli) + UDPglucose → Glucosyl-inner core oligosaccharide lipid A + H+ + UDP C9H11N2O12P2  (cytosol)
   Genes: waaG [b3631]

22. Galactosyltransferase I (LPS core synthesis)
   Glucosyl-inner core oligosaccharide lipid A + UDPglucose → Galactosyl-glucosyl-inner core oligosaccharide lipid A + H+ + UDP C9H11N2O12P2  (cytosol)
   Genes: waaB [b3628]

23. Glucosyltransferase II (LPS core synthesis)
   Galactosyl-glucosyl-inner core oligosaccharide lipid A + UDPglucose → Glucosyl-galactosyl-glucosyl-inner core oligosaccharide lipid A + H+ + UDP C9H11N2O12P2  (cytosol)
   Genes: waaO [b3627]

24. Glucosyltransferase III (LPS core synthesis)
   Glucosyl-galactosyl-glucosyl-inner core oligosaccharide lipid A + UDPglucose → Glucosyl-glucosyl-galactosyl-glucosyl-inner core oligosaccharide lipid A + H+ + UDP C9H11N2O12P2  (cytosol)
   Genes: waaJ [b3626]

25. Heptosyltransferase IV (LPS core synthesis), EC 2.4.1.56
   ADP-L-glycero-D-manno-heptose + Glucosyl-glucosyl-galactosyl-glucosyl-inner core oligosaccharide lipid A → ADP C10H12N5O10P2 + Core oligosaccharide lipid A + H+  (cytosol)
   Genes: waaU [b3623]

26. Core oligosaccharide lipid A transport via ABC system (periplasm)
   ATP C10H12N5O13P3 [cytosol] + Core oligosaccharide lipid A [cytosol] + H2O [cytosol] → ADP C10H12N5O10P2 [cytosol] + H+ [cytosol] + Phosphate [cytosol] + Core oligosaccharide lipid A [periplasm]
   Genes: msbA [b0914]

27. Core oligosaccharide lipid A transport via ABC system (periplasm to extracellular)
   ATP C10H12N5O13P3 [cytosol] + H2O [cytosol] + Core oligosaccharide lipid A [periplasm] → ADP C10H12N5O10P2 [cytosol] + H+ [cytosol] + Phosphate [cytosol] + Core oligosaccharide lipid A [extracellular space]
   Genes: lptC [b3199] and lptA [b3200] and lptB [b3201] and lptF [b4261] and lptG [b4262]

28. Lipid A transport via ABC system (periplasm)
   ATP C10H12N5O13P3 [cytosol] + KDO(2)-lipid (A) [cytosol] + H2O [cytosol] → ADP C10H12N5O10P2 [cytosol] + H+ [cytosol] + Phosphate [cytosol] + KDO(2)-lipid (A) [periplasm]
   Genes: msbA [b0914]

29. Phosphoethanolamine transferase (c-C16:1)
   KDO(2)-lipid (A) + Phosphatidylethanolamine (dihexadec-9enoyl, n-C16:1) → 1,2-Diacyl-sn-glycerol (dihexadec-9-enoyl, n-C16:1) + Phosphoethanolamine KDO(2)-lipid (A)  (periplasm)
   Genes: eptB [b3546]

30. Phosphoethanolamine transferase (c-C16:1)
   KDO(2)-lipid (A) + Phosphatidylethanolamine (dioctadec-11-enoyl, n-C18:1) → 1,2-Diacyl-sn-glycerol (dioctadec-11-enoyl, n-C18:1) + Phosphoethanolamine KDO(2)-lipid (A)  (periplasm)
   Genes: eptB [b3546]

31. Endotoxin Synthesis (palmitoleoyl ACP)
   Cis-hexadec-9-enoyl-[acyl-carrier protein] (n-C16:1) + KDO(2)-lipid IV(A) → Acyl carrier protein + KDO(2)-lipid IV(A) with palmitoleoyl  (cytosol)
   Genes: lpxP [b2378]

32. Lipid (cold) A transport via ABC system (periplasm)
   ATP C10H12N5O13P3 [cytosol] + Cold adapted KDO(2)-lipid (A) [cytosol] + H2O [cytosol] → ADP C10H12N5O10P2 [cytosol] + H+ [cytosol] + Phosphate [cytosol] + Cold adapted KDO(2)-lipid (A) [periplasm]
   Genes: msbA [b0914]

33. Rhamanosyl-N-acetylglucosamyl-undecaprenyl diphosphate O-acetyltransferase (LPS O16 antigen biosynthesis)
   Acetyl-CoA + Rhamanosyl-N-acetylglucosamyl-undecaprenyl diphosphate → O-acetyl-rhamanosyl-N-acetylglucosamyl-undecaprenyl diphosphate + CoA  (cytosol)
   Genes: wbbJ [b2033]

34. Glucosyltransferase I (LPS O16 antigen biosynthesis)
   O-acetyl-rhamanosyl-N-acetylglucosamyl-undecaprenyl diphosphate + UDPglucose → Glucosyl-O-acetyl-rhamanosyl-N-acetylglucosamyl-undecaprenyl diphosphate + H+ + UDP C9H11N2O12P2  (cytosol)
   Genes: wbbK [b2032]

35. Galactofuranosyltransferase (LPS O16 antigen biosynthesis)
   Glucosyl-O-acetyl-rhamanosyl-N-acetylglucosamyl-undecaprenyl diphosphate + UDP-D-galacto-1,4-furanose → Galactofuranosyl-glucosyl-O-acetyl-rhamanosyl-N-acetylglucosamyl-undecaprenyl diphosphate + H+ + UDP C9H11N2O12P2  (cytosol)
   Genes: wbbI [b2034]

36. O16 antigen (flippase, cytoplasm to periplasm)
   O16 antigen undecaprenyl diphosphate [cytosol] → O16 antigen undecaprenyl diphosphate [periplasm]
   Genes: rfbX [b2037]

37. Sedoheptulose 7-phosphate isomerase, EC 5.3.1.28
   Sedoheptulose 7-phosphate → D-Glycero-D-manno-heptose 7-phosphate  (cytosol)
   Genes: gmhA [b0222]

38. D-glycero-D-manno-heptose 7-phosphate kinase
   ATP C10H12N5O13P3 + D-Glycero-D-manno-heptose 7-phosphate → ADP C10H12N5O10P2 + D-Glycero-D-manno-heptose 1,7-bisphosphate + H+  (cytosol)
   Genes: hldE [b3052]

39. D-glycero-D-manno-heptose 1,7-bisphosphate phosphatase
   D-Glycero-D-manno-heptose 1,7-bisphosphate + H2O → D-Glycero-D-manno-heptose 1-phosphate + Phosphate  (cytosol)
   Genes: gmhB [b0200]

40. D-glycero-D-manno-hepose 1-phosphate adenyltransferase, EC 2.7.7.70
   ATP C10H12N5O13P3 + D-Glycero-D-manno-heptose 1-phosphate + H+ → ADP-D-glycero-D-manno-heptose + Diphosphate  (cytosol)
   Genes: hldE [b3052]

41. ADP-D-glycero-D-manno-heptose epimerase, EC 5.1.3.20
   ADP-D-glycero-D-manno-heptose → ADP-L-glycero-D-manno-heptose  (cytosol)
   Genes: rfaD [b3619]

Genes: rfaD, msbA, lptC, lptA, lptB, lptF, lptG, lpxL, lpxM, lpxP, waaG, waaO, waaB, waaJ, hldE, waaP, gmhB, waaY, waaC, waaF, waaQ, waaU, kdsB, kdsC, kdsA, lpxB, waaA, waaZ, wbbJ, rfbX, wbbI, wbbK, eptB, gmhA, lpxK, lpxD, lpxA, acpP, lpxH, waaS, lpxC

Subsystem: Lipopolysaccharide Biosynthesis / Recycling